xanthophyllcycle, antheraxanthinandviolaxanthinbiosynthesis in an organism or community that the file does not name
Subsystem of PlantCoreMetabolism v2.0.0 (cropsinsilico/tissue-specific-FBA-models), a genome-scale metabolic model of an organism or community that the file does not name. It holds 4 reactions.

1. RXN-7978:NIL, EC 1.14.13.90
   CPD1F-130 + 2 Reduced_ferredoxins + OXYGEN-MOLECULE + 2 H+ => H2O + 2 Oxidized_ferredoxins + CPD1F-131  (plastid)

2. RXN-7979:NIL, EC 1.14.13.90
   CPD1F-131 + 2 Reduced_ferredoxins + OXYGEN-MOLECULE + 2 H+ => CPD1F-133 + H2O + 2 Oxidized_ferredoxins  (plastid)

3. RXN-7984:NIL, EC 1.10.99.3
   CPD1F-133 + L-Ascorbate => CPD1F-131 + H2O + L-DEHYDRO-ASCORBATE  (plastid)

4. RXN-7985:NIL, EC 1.10.99.3
   CPD1F-131 + L-Ascorbate => CPD1F-130 + H2O + L-DEHYDRO-ASCORBATE  (plastid)